One subsystem of Lactobacillus reuteri strain KLR3005 (Tjmoutinho/Lactobacillus), a genome-scale metabolic model of Limosilactobacillus reuteri: 15 reactions and 10 genes.
The model file names no subsystems; reactions are grouped by the subsystem or pathway that their identifiers have in BiGG, VMH, KEGG or MetaCyc, so a group may be only a fragment of its pathway.

1. UDPglucose 4-epimerase, EC 5.1.3.2
   UDP-glucose <=> UDP-galactose  (cytosol)
   Genes: 1598_._302_._peg_._2268

2. UDP-D-galactopyranose furanomutase, EC 5.4.99.9
   UDP-galactose <=> UDP-D-galacto-1,4-furanose  (cytosol)
   Genes: 1598_._302_._peg_._700

3. UTP:alpha-D-galactose-1-phosphate uridylyltransferase, EC 2.7.7.10
   UTP + D-Galactose 1-phosphate <=> PPi + UDP-galactose  (cytosol)
   Genes: 1598_._302_._peg_._926

4. D-Galactose 6-phosphate ketol-isomerase, EC 5.3.1.26
   6-Phospho-D-galactose <=> D-Tagatose 6-phosphate  (cytosol)
   Genes: 1598_._302_._peg_._1353

5. UTP:D-Tagatose 6-phosphate 1-phosphotransferase, EC 2.7.1.11
   UTP + D-Tagatose 6-phosphate <=> UDP + H+ + D-Tagatose 1,6-biphosphate  (cytosol)
   Genes: 1598_._302_._peg_._1322 or 1598_._302_._peg_._1557

6. CTP:D-Tagatose 6-phosphate 1-phosphotransferase, EC 2.7.1.11
   CTP + D-Tagatose 6-phosphate <=> H+ + CDP + D-Tagatose 1,6-biphosphate  (cytosol)
   Genes: 1598_._302_._peg_._1322 or 1598_._302_._peg_._1557

7. ATP:D-tagatose-6-phosphate 1-phosphotransferase, EC 2.7.1.11, 2.7.1.144, 2.7.1.56
   ATP + D-Tagatose 6-phosphate <=> ADP + H+ + D-Tagatose 1,6-biphosphate  (cytosol)
   Genes: (1598_._302_._peg_._1322 or 1598_._302_._peg_._1557) or 1598_._302_._peg_._927

8. ITP:D-Tagatose 6-phosphate 1-phosphotransferase, EC 2.7.1.11
   ITP + D-Tagatose 6-phosphate <=> H+ + IDP + D-Tagatose 1,6-biphosphate  (cytosol)
   Genes: 1598_._302_._peg_._1322 or 1598_._302_._peg_._1557

9. a-galactosidase (stachyose), EC 3.2.1.22
   H2O + Stachyose => Galactose + Melitose  (cytosol)
   Genes: 1598_._302_._peg_._1383

10. melibiose galactohydrolase, EC 3.2.1.22
   H2O + Melibiose <=> D-Glucose + Galactose  (cytosol)
   Genes: 1598_._302_._peg_._1383

11. ATP:D-galactose 1-phosphotransferase, EC 2.7.1.6
   ATP + Galactose <=> ADP + H+ + D-Galactose 1-phosphate  (cytosol)
   Genes: 1598_._302_._peg_._927

12. Raffinose galactohydrolase, EC 3.2.1.22
   H2O + Melitose => Sucrose + Galactose  (cytosol)
   Genes: 1598_._302_._peg_._1383

13. sucrose glucohydrolase, EC 3.2.1.10, 3.2.1.20, 3.2.1.48
   H2O + Sucrose => D-Glucose + D-Fructose  (cytosol)
   Genes: 1598_._302_._peg_._1141

14. 2-dehydro-3-deoxy-D-galactonate-6-phosphate D-glyceraldehyde-3-phosphate-lyase (pyruvate-forming), EC 4.1.2.21, 4.1.2.55
   2-Dehydro-3-deoxy-D-galactonate 6-phosphate <=> Pyruvate + Glyceraldehyde3-phosphate  (cytosol)
   Genes: 1598_._302_._peg_._1314

15. rxn03838, EC 3.2.1.22
   H2O + Manninotriose => Galactose + Melibiose  (cytosol)
   Genes: 1598_._302_._peg_._1383

Genes: 1598_._302_._peg_._1322, 1598_._302_._peg_._1557, 1598_._302_._peg_._927, 1598_._302_._peg_._2268, 1598_._302_._peg_._1141, 1598_._302_._peg_._700, 1598_._302_._peg_._1353, 1598_._302_._peg_._1383, 1598_._302_._peg_._926, 1598_._302_._peg_._1314

Subsystem: Galactose metabolism